Pathway: Glycolysis / Gluconeogenesis - Burkholderia sp. CCGE1003
KEGG pathway bgf00010
Organism: Burkholderia sp. CCGE1003 (Prokaryotes > Bacteria > Betaproteobacteria > Burkholderia)
Genes are placed on KEGG's reference pathway by orthology. The organism may not use every step.
Class: Metabolism > Carbohydrate metabolism

## Glycolysis (Embden-Meyerhof pathway), glucose => pyruvate (module M00001, complete in this genome)
(1) alpha-D-Glucose => alpha-D-Glucose 6-phosphate. ATP + alpha-D-Glucose <=> ADP + alpha-D-Glucose 6-phosphate (R01786, EC 2.7.1.2). Catalysed by glucokinase: BC1003_0884. Alternatively: Polyphosphate + alpha-D-Glucose <=> Polyphosphate + alpha-D-Glucose 6-phosphate (R02189, EC 2.7.1.63). Catalysed by polyphosphate glucokinase: BC1003_4794.
(2) alpha-D-Glucose 6-phosphate <=> D-Fructose 6-phosphate (R13199, EC 5.3.1.9). Catalysed by glucose-6-phosphate isomerase: BC1003_1630.
(3) D-Fructose 6-phosphate => D-Fructose 1,6-bisphosphate. ATP + D-Fructose 6-phosphate <=> ADP + D-Fructose 1,6-bisphosphate (R00756, EC 2.7.1.11). Catalysed by 6-phosphofructokinase 2: BC1003_4739.
(4) D-Fructose 1,6-bisphosphate <=> Glycerone phosphate + D-Glyceraldehyde 3-phosphate (R01068, EC 4.1.2.13). Catalysed by fructose-bisphosphate aldolase, class I: BC1003_3693; fructose-bisphosphate aldolase, class II: BC1003_5445, BC1003_2861.
(5) Glycerone phosphate <=> D-Glyceraldehyde 3-phosphate. D-Glyceraldehyde 3-phosphate <=> Glycerone phosphate (R01015, EC 5.3.1.1). Catalysed by triosephosphate isomerase (TIM): BC1003_2322.
(6) D-Glyceraldehyde 3-phosphate <=> 3-Phospho-D-glyceroyl phosphate. D-Glyceraldehyde 3-phosphate + Orthophosphate + NAD+ <=> 3-Phospho-D-glyceroyl phosphate + NADH + H+ (R01061, EC 1.2.1.12). Catalysed by glyceraldehyde 3-phosphate dehydrogenase (phosphorylating): BC1003_2967.
(7) 3-Phospho-D-glyceroyl phosphate <=> 3-Phospho-D-glycerate. ATP + 3-Phospho-D-glycerate <=> ADP + 3-Phospho-D-glyceroyl phosphate (R01512, EC 2.7.2.3). Catalysed by phosphoglycerate kinase: BC1003_2863.
(8) 3-Phospho-D-glycerate <=> 2-Phospho-D-glycerate. 2-Phospho-D-glycerate <=> 3-Phospho-D-glycerate (R01518, EC 5.4.2.11). Catalysed by 2,3-bisphosphoglycerate-dependent phosphoglycerate mutase: BC1003_0268; 2,3-bisphosphoglycerate-dependent phosphoglycerate mutase: BC1003_2929.
(9) 2-Phospho-D-glycerate <=> Phosphoenolpyruvate. 2-Phospho-D-glycerate <=> Phosphoenolpyruvate + H2O (R00658, EC 4.2.1.11). Catalysed by enolase 1/2/3: BC1003_1185.
(10) Phosphoenolpyruvate => Pyruvate. ATP + Pyruvate <=> ADP + Phosphoenolpyruvate (R00200, EC 2.7.1.40). Catalysed by pyruvate kinase: BC1003_2862.

## Gluconeogenesis, oxaloacetate => fructose-6P (module M00003, complete in this genome)
(1) Oxaloacetate => Phosphoenolpyruvate. GTP + Oxaloacetate <=> GDP + Phosphoenolpyruvate + CO2 (R00431, EC 4.1.1.32). Catalysed by phosphoenolpyruvate carboxykinase (GTP): BC1003_0065. Alternatively: ITP + Oxaloacetate <=> IDP + Phosphoenolpyruvate + CO2 (R00726, EC 4.1.1.32). Catalysed by phosphoenolpyruvate carboxykinase (GTP): BC1003_0065.
(2) Phosphoenolpyruvate <=> 2-Phospho-D-glycerate. Reaction R00658 (BC1003_1185), as in step 9 of module M00001.
(3) 2-Phospho-D-glycerate <=> 3-Phospho-D-glycerate. Reaction R01518 (BC1003_0268, BC1003_2929), as in step 8 of module M00001.
(4) 3-Phospho-D-glycerate <=> 3-Phospho-D-glyceroyl phosphate. Reaction R01512 (BC1003_2863), as in step 7 of module M00001.
(5) 3-Phospho-D-glyceroyl phosphate <=> D-Glyceraldehyde 3-phosphate. Reaction R01061 (BC1003_2967), as in step 6 of module M00001.
(6) D-Glyceraldehyde 3-phosphate <=> Glycerone phosphate. Reaction R01015 (BC1003_2322), as in step 5 of module M00001.
(7) Glycerone phosphate + D-Glyceraldehyde 3-phosphate <=> D-Fructose 1,6-bisphosphate. Reaction R01068 (BC1003_3693, BC1003_5445, BC1003_2861), as in step 4 of module M00001.
(8) D-Fructose 1,6-bisphosphate => D-Fructose 6-phosphate. D-Fructose 1,6-bisphosphate + H2O <=> D-Fructose 6-phosphate + Orthophosphate (R00762, EC 3.1.3.11). Catalysed by fructose-1,6-bisphosphatase I / sedoheptulose-1,7-bisphosphatase: BC1003_5442; fructose-1,6-bisphosphatase I: BC1003_2666.

## Pyruvate oxidation, pyruvate => acetyl-CoA (module M00307, complete in this genome)
(1) Pyruvate + Thiamin diphosphate => 2-(alpha-Hydroxyethyl)thiamine diphosphate. Pyruvate + Thiamin diphosphate <=> 2-(alpha-Hydroxyethyl)thiamine diphosphate + CO2 (R00014, EC 1.2.4.1). Catalysed by pyruvate dehydrogenase E1 component: BC1003_3519, BC1003_1153.
(2) 2-(alpha-Hydroxyethyl)thiamine diphosphate + Enzyme N6-(lipoyl)lysine <=> [Dihydrolipoyllysine-residue acetyltransferase] S-acetyldihydrolipoyllysine + Thiamin diphosphate (R03270, EC 1.2.4.1). Catalysed by pyruvate dehydrogenase E1 component: BC1003_3519, BC1003_1153.
(3) [Dihydrolipoyllysine-residue acetyltransferase] S-acetyldihydrolipoyllysine <=> Acetyl-CoA + Enzyme N6-(dihydrolipoyl)lysine. Acetyl-CoA + Enzyme N6-(dihydrolipoyl)lysine <=> CoA + [Dihydrolipoyllysine-residue acetyltransferase] S-acetyldihydrolipoyllysine (R02569, EC 2.3.1.12). Catalysed by pyruvate dehydrogenase E2 component (dihydrolipoyllysine-residue acetyltransferase): BC1003_1154, BC1003_2097.
- Alternative to steps 1-3: Pyruvate => Acetyl-CoA. Pyruvate + CoA + NAD+ <=> Acetyl-CoA + CO2 + NADH + H+ (R00209, EC 1.2.1.104). Catalysed by pyruvate dehydrogenase E1 component: BC1003_3519, BC1003_1153; dihydrolipoyl dehydrogenase: BC1003_1155, BC1003_1987, BC1003_5962; pyruvate dehydrogenase E2 component (dihydrolipoyllysine-residue acetyltransferase): BC1003_1154, BC1003_2097.
(4) Enzyme N6-(dihydrolipoyl)lysine <=> Enzyme N6-(lipoyl)lysine. Enzyme N6-(dihydrolipoyl)lysine + NAD+ <=> Enzyme N6-(lipoyl)lysine + NADH + H+ (R07618, EC 1.8.1.4). Catalysed by dihydrolipoyl dehydrogenase: BC1003_1155, BC1003_1987, BC1003_5962.

## Further reactions
- alpha-D-Glucose <=> beta-D-Glucose (R01602, EC 5.1.3.3). Catalysed by aldose 1-epimerase: BC1003_4429, BC1003_2980.
- beta-D-Glucose => beta-D-Glucose 6-phosphate. ATP + beta-D-Glucose <=> ADP + beta-D-Glucose 6-phosphate (R01600, EC 2.7.1.2). Catalysed by glucokinase: BC1003_0884.
- beta-D-Glucose => beta-D-Glucose 6-phosphate. Polyphosphate + beta-D-Glucose <=> Polyphosphate + beta-D-Glucose 6-phosphate (R02187, EC 2.7.1.63). Catalysed by polyphosphate glucokinase: BC1003_4794.
- alpha-D-Glucose 6-phosphate <=> beta-D-Glucose 6-phosphate (R02739, EC 5.3.1.9). Catalysed by glucose-6-phosphate isomerase: BC1003_1630.
- alpha-D-Glucose 6-phosphate <=> beta-D-Fructose 6-phosphate (R02740, EC 5.3.1.9). Catalysed by glucose-6-phosphate isomerase: BC1003_1630.
- Pyruvate <=> Phosphoenolpyruvate. ATP + Pyruvate + H2O <=> AMP + Phosphoenolpyruvate + Orthophosphate (R00199, EC 2.7.9.2). Catalysed by pyruvate, water dikinase: BC1003_1305, BC1003_4738.
- Acetate => Acetyl-CoA. ATP + Acetate + CoA <=> AMP + Diphosphate + Acetyl-CoA (R00235, EC 6.2.1.1). Catalysed by acetyl-CoA synthetase: BC1003_5574, BC1003_2250.
- Acetaldehyde <=> Acetate. Acetaldehyde + NAD+ + H2O <=> Acetate + NADH + H+ (R00710, EC 1.2.1.3). Catalysed by aldehyde dehydrogenase (NAD+): BC1003_0925, BC1003_4170, BC1003_1806, BC1003_2073, BC1003_4336, BC1003_5011, BC1003_1908, BC1003_4291.
- Acetaldehyde <=> Acetate. Acetaldehyde + NADP+ + H2O <=> Acetate + NADPH + H+ (R00711, EC 1.2.1.-). Catalysed by aldehyde dehydrogenase: BC1003_0049.
- Ethanol <=> Acetaldehyde. Ethanol + NADP+ <=> Acetaldehyde + NADPH + H+ (R00746, EC 1.1.1.2). Catalysed by alcohol dehydrogenase (NADP+): BC1003_5750.
- Ethanol <=> Acetaldehyde. Ethanol + NAD+ <=> Acetaldehyde + NADH + H+ (R00754, EC 1.1.1.1). Catalysed by alcohol dehydrogenase: BC1003_2132; S-(hydroxymethyl)glutathione dehydrogenase / alcohol dehydrogenase: BC1003_2837; alcohol dehydrogenase, propanol-preferring: BC1003_4486, BC1003_5367.
- D-Glucose 1-phosphate <=> alpha-D-Glucose 6-phosphate (R00959, EC 5.4.2.2). Catalysed by phosphomannomutase / phosphoglucomutase: BC1003_0802.
- Ethanol <=> Acetaldehyde. Ethanol + 2 Ferricytochrome c <=> 2 Ferrocytochrome c + Acetaldehyde + 2 H+ (R05198, EC 1.1.2.8). Catalysed by alcohol dehydrogenase (cytochrome c): BC1003_4493.
- Ethanol => Acetaldehyde. Ethanol + Ubiquinone <=> Acetaldehyde + Ubiquinol (R09479, EC 1.1.5.5). Catalysed by alcohol dehydrogenase (quinone), cytochrome c subunit: BC1003_5034, BC1003_5143, BC1003_4039, BC1003_5770.

## Modules complete in this genome
- Glycolysis, core module involving three-carbon compounds (M00002)
- Gluconeogenesis, oxaloacetate => fructose-6P (M00003)
- Glycolysis (Embden-Meyerhof pathway), glucose => pyruvate (M00001)
- Pyruvate oxidation, pyruvate => acetyl-CoA (M00307)
